One subsystem of Gut microbiome atlas model msp_0429, a genome-scale metabolic model of Alistipes timonensis (metagenomic species pangenome msp_0429): 3 reactions.
The model file names no subsystems; reactions are grouped by the subsystem or pathway that their identifiers have in BiGG, VMH, KEGG or MetaCyc, so a group may be only a fragment of its pathway.

reaction | equation | compartment | EC | gene rule | PMID
Selenomethionine methanethiol-lyase (deaminating) | H2O + Selenomethionine <=> NH3 + 2-Oxobutyrate + Methaneselenol | cytosol | 4.4.1.11 | - | -
Selenocystathionine L-homocysteine-lyase (deaminating) | H2O + Selenocystathionine => NH3 + Pyruvate + Selenohomocysteine | cytosol | 4.4.1.8 | - | -
Hydrogen selenide:NADP+ oxidoreductase | 3 NADPH + 3 H+ + Selenite => 3 H2O + 3 NADP + Selenide | cytosol | 1.8.1.- | - | -

Subsystem: Selenocompound metabolism